One subsystem of AGORA 1.03 Megasphaera elsdenii DSM 20460, a genome-scale metabolic model of Megasphaera elsdenii DSM 20460: 10 reactions and 5 genes.

reaction | equation | compartment | EC | gene rule | PMID
Amylomaltase (maltotriose) | Maltose + maltotriose → D-glucose + Maltotetraose | cytosol | 2.4.1.25 | g.28311.CDS.906 | -
Amylomaltase (maltotetraose) | Maltose + Maltotetraose → D-glucose + maltopentaose | cytosol | 2.4.1.25 | g.28311.CDS.906 | -
Amylomaltase (maltopentaose) | Maltose + maltopentaose → D-glucose + Maltohexaose | cytosol | 2.4.1.25 | g.28311.CDS.906 | -
Amylomaltase (maltohexaose) | Maltose + Maltohexaose → D-glucose + maltoheptaose | cytosol | 2.4.1.25 | g.28311.CDS.906 | -
beta-fructofuranosidase | Water + Sucrose 6-phosphate → D-Fructose + D-Glucose 6-phosphate | cytosol | 3.2.1.26 | - | -
Alpha-Glucosidase | Water + Maltose → 2 D-glucose | cytosol | 3.2.1.20 | g.28311.CDS.734 | -
maltose-6-phosphate hydrolase | Water + Maltose 6-phosphate → D-Glucose 6-phosphate + D-glucose | cytosol | - | - | -
maltose O-acetyltransferase | Acetyl-CoA + Maltose ⇌ Acetyl-maltose + Coenzyme A | cytosol | 2.3.1.79 | g.28311.CDS.1652 | -
Glycogen phosphorylase | Glycogen + proton + hydrogenphosphate ⇌ D-Glucose 1-phosphate + glycogen(n-1) | cytosol | - | g.28311.CDS.723 | -
Glycogen synthase ADPGlc | ADP alpha-D-glucoside(2-) + glycogen(n-1) ⇌ ADP + Glycogen | cytosol | - | g.28311.CDS.109 | -

Genes: g.28311.CDS.906, g.28311.CDS.723, g.28311.CDS.109, g.28311.CDS.734, g.28311.CDS.1652

Subsystem: Starch and sucrose metabolism